Reactions with no subsystem in Clostridium sp. CAG:594 (part 1 of 2)
Subsystem of 1262826.0 (lanl/friendlyNets), a genome-scale metabolic model of Clostridium sp. CAG:594. It holds 212 reactions and 116 genes.

reaction | equation | compartment | EC | gene rule | PMID
DNA replication | -> DNA replication | cytosol | - | (CDA80451.1 and CDA80744.1 and (CDA80254.1 or CDA80692.1) and CDA79748.1 and CDA80069.1 and CDA80561.1 and CDA80748.1 and CDA79975.1 and CDA80150.1 and CDA80749.1 and CDA80562.1 and CDA80745.1 and CDA79739.1 and CDA80755.1 and CDA80751.1) or CDA80487.1 or CDA80377.1 | -
biomass | 0.00719528 S-Adenosyl-L-methionine + 0.00719528 Siroheme + 0.00719528 Calomide + 0.00719528 Mn2+ + 0.00719528 FAD + 0.0544956 L-Tryptophan + 0.0251172 Phosphatidylglycerol dioctadecanoyl + 0.00719528 Sulfate + 0.00309563 Stearoyllipoteichoic acid (n=24), linked, glucose substituted + 0.00719528 Fe2+ + 0.00719528 BIOT + 0.193398 L-Arginine + 0.00719528 Heme + 0.00719528 Putrescine + 0.0251172 Stearoylcardiolipin (B. subtilis) + 0.00719528 ACP + 0.00719528 Spermidine + 0.00719528 TPP + 0.00309563 tcam + 0.00719528 FMN + 0.00719528 Ca2+ + 0.00719528 K+ + 0.00719528 GSH + 0.00719528 Zn2+ + 0.00719528 Menaquinone 8 + 0.307716 L-Valine + 0.00309563 Stearoyllipoteichoic acid (n=24), linked, D-alanine substituted + 0.00719528 Cl- + 0.00719528 Riboflavin + 0.270429 L-Isoleucine + 0.00719528 5-Methyltetrahydrofolate + 0.323695 L-Lysine + 0.00719528 Ubiquinone-8 + 0.00719528 Pyridoxal phosphate + 0.00719528 2-Demethylmenaquinone 8 + 0.0116907 dGTP + 0.409331 Glycine + 0.176189 L-Phenylalanine + RNA transcription + Protein biosynthesis + 0.161028 L-Proline + 0.00719528 Tetrahydrofolate + 0.0151845 TTP + 0.0424026 GTP + 0.00309563 glycerol teichoic acid (n=45), linked, unsubstituted + 0.11104 L-Tyrosine + 0.186842 L-Threonine + 0.00309563 Stearoyllipoteichoic acid (n=24), linked, unsubstituted + 0.267561 L-Alanine + 0.0261242 CTP + 0.261005 L-Glutamine + 0.0251172 phosphatidylethanolamine dioctadecanoyl + 41.2914 ATP + 0.00719528 NADP + 0.056954 L-Cysteine + 0.34746 L-Leucine + 0.00719528 UDP-N-acetylglucosamine + 0.00719528 CoA + 0.00309563 Stearoyllipoteichoic acid (n=24), linked, N-acetyl-D-glucosamine + 0.148326 L-Aspartate + 0.00309563 glycerol teichoic acid (n=45), linked, D-ala substituted + 0.00719528 Mg + 0.00309563 Bactoprenyl diphosphate + 0.00719528 NAD + DNA replication + 0.261005 L-Glutamate + 0.00309563 Peptidoglycan polymer (n subunits) + 0.0151845 dATP + 0.216753 L-Serine + 0.148326 L-Asparagine + 41.257 H+ + 0.0819482 L-Histidine + 0.113498 L-Methionine + 0.0116907 dCTP + 0.0282247 UTP + 0.00719528 fe3 + 0.00719528 10-Formyltetrahydrofolate + 0.00309563 glycerol teichoic acid (n=45), linked, glucose substituted + 0.00719528 Co2+ + 0.00719528 Cu2+ -> 0.00719528 Cobinamide + 0.00719528 apo-ACP + 0.00719528 Dimethylbenzimidazole + Biomass + 41.2498 Phosphate + 41.257 ADP + 0.0123825 Peptidoglycan polymer (n-1 subunits) + 45.354 H2O + 0.184897 PPi | cytosol | - | - | -
Teichoic acid (glucose substituted) export | Prenol-45n teichoic acid-glucose substituted + Peptidoglycan polymer (n-1 subunits) <-> glycerol teichoic acid (n=45), linked, glucose substituted + H+ + Undecaprenylphosphate | cytosol | 3.6.3.40 | CDA80633.1 | -
Teichoic acid (unsubstituted) export | Prenol-45n teichoic acid + Peptidoglycan polymer (n-1 subunits) <-> glycerol teichoic acid (n=45), linked, unsubstituted + H+ + Undecaprenylphosphate | cytosol | 3.6.3.40 | CDA80633.1 | -
Teichoic acid (D-alanine substituted) export | Prenol-45n teichoic acid-alanine substituted + Peptidoglycan polymer (n-1 subunits) <-> glycerol teichoic acid (n=45), linked, D-ala substituted + H+ + Undecaprenylphosphate | cytosol | 3.6.3.40 | CDA80633.1 | -
Peptidoglycan subunit synthesis | Undecaprenyl-diphospho-N-acetylmuramoyl--N-acetylglucosamine-L-ala-D-glu-meso-2-6-diaminopimeloyl-D-ala-D-ala + Peptidoglycan polymer (n-1 subunits) <-> Bactoprenyl diphosphate + Peptidoglycan polymer (n subunits) | cytosol | - | CDA80461.1 or CDA80792.1 or CDA80617.1 | -
aminopeptidase | H2O + gly-asp-L <-> Glycine + L-Aspartate | cytosol | 3.4.13.18 | CDA79847.1 | -
Gly-Phe aminopeptidase | Gly-Phe + H2O <-> L-Phenylalanine + Glycine | cytosol | 3.4.11.2 | CDA79847.1 | -
aminopeptidase | L-alanylglycine + H2O <-> L-Alanine + Glycine | cytosol | 3.4.13.18 | CDA79847.1 | -
Gly-Try aminopeptidase | Gly-Tyr + H2O <-> L-Tyrosine + Glycine | cytosol | 3.4.11.2 | CDA79847.1 | -
aminopeptidase | Gly-Gln + H2O <-> L-Glutamine + Glycine | cytosol | 3.4.13.18 | CDA79847.1 | -
Gly-Cys aminopeptidase | Gly-Cys + H2O <-> L-Cysteine + Glycine | cytosol | 3.4.11.2 | CDA79847.1 | -
methionyl aminopeptidase | gly-glu-L + H2O <-> L-Glutamate + Glycine | cytosol | - | CDA79847.1 | -
methionyl aminopeptidase | ala-L-glu-L + H2O <-> L-Glutamate + L-Alanine | cytosol | - | CDA79847.1 | -
methionyl aminopeptidase | ala-L-Thr-L + H2O <-> L-Threonine + L-Alanine | cytosol | - | CDA79847.1 | -
aminopeptidase | Ala-Gln + H2O <-> L-Alanine + L-Glutamine | cytosol | 3.4.13.18 | CDA79847.1 | -
aminopeptidase | ala-L-asp-L + H2O <-> L-Alanine + L-Aspartate | cytosol | 3.4.13.18 | CDA79847.1 | -
aminopeptidase | Ala-His + H2O <-> L-Histidine + L-Alanine | cytosol | 3.4.13.18 | CDA79847.1 | -
methionyl aminopeptidase | met-L-ala-L + H2O + H+ <-> L-Alanine + L-Methionine | cytosol | - | CDA79847.1 | -
UDP-N-acetylmuramate-alanine ligase | ATP + L-Alanine + UDP-MurNAc -> H2O + ADP + Phosphate + UDP-N-acetylmuramoyl-L-alanine | cytosol | - | - | -
aminopeptidase | Gly-Met + H2O <-> L-Methionine + Glycine | cytosol | 3.4.13.18 | CDA79847.1 | -
Gly-Leu aminopeptidase | Gly-Leu + H2O <-> Glycine + L-Leucine | cytosol | 3.4.11.2 | CDA79847.1 | -
methionyl aminopeptidase | gly-asn-L + H2O <-> L-Asparagine + Glycine | cytosol | - | CDA79847.1 | -
Lysophospholipase L1 (2-acylglycerophosphoethanolamine, n-C16:1) (periplasm) | 1-Acyl-sn-glycero-3-phosphoethanolamine hexadec-9-enoyl + H2O <-> Glycerophosphoethanolamine + hexadecenoate + H+ | cytosol | 3.1.1.5 | CDA80192.1 | -
Lysophospholipase L2 (2-acylglycerophosphoethanolamine, n-C12:0) | 2-Acyl-sn-glycero-3-phosphoethanolamine dodecanoyl + H2O <-> H+ + Glycerophosphoethanolamine + ddca | cytosol | 3.1.1.5 | CDA80192.1 | -
Lysophospholipase L1 (2-acylglycerophosphoethanolamine, n-C18:1) (periplasm) | L-2-Lysophosphatidylethanolamine + H2O <-> H+ + Glycerophosphoethanolamine + octadecenoate | cytosol | 3.1.1.5 | CDA80192.1 | -
Lysophospholipase L2 (2-acylglycerophosphoethanolamine, n-C16:0) | 2-Acyl-sn-glycero-3-phosphoethanolamine (n-C16:0) + H2O <-> Palmitate + H+ + Glycerophosphoethanolamine | cytosol | 3.1.1.5 | CDA80192.1 | -
Lysophospholipase L1 (2-acylglycerophosphotidate, n-C16:0) (periplasm) | 1-hexadecanoyl-sn-glycerol 3-phosphate + H2O <-> 2 H+ + Glycerol-3-phosphate + Palmitate | cytosol | 3.1.1.5 | CDA80192.1 | -
isopentadecanoyl-CDPdiacylglycerol:sn-glycerol-3-phosphate 3-phosphatidyltransferase | Glycerol-3-phosphate + CDP-1,2-diisopentadecanoylglycerol <-> Diisopentadecanoylphosphatidylglycerophosphate + CMP | cytosol | 2.7.8.5 | CDA80611.1 | -
Lysophospholipase L2 (2-acylglycerophosphotidate, n-C12:0) | 2-dodecanoyl-sn-glycerol 3-phosphate + H2O <-> ddca + 2 H+ + Glycerol-3-phosphate | cytosol | 3.1.1.5 | CDA80192.1 | -
Lysophospholipase L1 (2-acylglycerophosphotidate, n-C12:0) (periplasm) | 1-dodecanoyl-sn-glycerol 3-phosphate + H2O <-> H+ + Glycerol-3-phosphate + ddca | cytosol | 3.1.1.5 | CDA80192.1 | -
Lysophospholipase L2 (2-acylglycerophosphotidate, n-C18:1) | 2-octadec-11-enoyl-sn-glycerol 3-phosphate + H2O <-> octadecenoate + 2 H+ + Glycerol-3-phosphate | cytosol | 3.1.1.5 | CDA80192.1 | -
Lysophospholipase L1 (2-acylglycerophosphotidate, n-C18:1) (periplasm) | 1-octadec-11-enoyl-sn-glycerol 3-phosphate + H2O <-> 2 H+ + Glycerol-3-phosphate + octadecenoate | cytosol | 3.1.1.5 | CDA80192.1 | -
anteisopentadecanoyl-CDPdiacylglycerol:sn-glycerol-3-phosphate 3-phosphatidyltransferase | Glycerol-3-phosphate + CDP-1,2-dianteisopentadecanoylglycerol <-> Dianteisopentadecanoylphosphatidylglycerophosphate + CMP | cytosol | 2.7.8.5 | CDA80611.1 | -
Phosphatidylglycerol synthase (n-C16:0) | CDP-1,2-dihexadecanoylglycerol + Glycerol-3-phosphate <-> Phosphatidylglycerophosphate dihexadecanoyl + CMP | cytosol | 2.7.8.5 | CDA80611.1 | -
Phosphatidylglycerol synthase (n-C18:1) | CDP-1,2-dioctadec-11-enoylglycerol + Glycerol-3-phosphate <-> Phosphatidylglycerophosphate dioctadec-11-enoyl + CMP | cytosol | 2.7.8.5 | CDA80611.1 | -
Lysophospholipase L2 (2-acylglycerophosphotidate, n-C18:0) | 2-octadecanoyl-sn-glycerol 3-phosphate + H2O <-> ocdca + 2 H+ + Glycerol-3-phosphate | cytosol | 3.1.1.5 | CDA80192.1 | -
Lysophospholipase L1 (2-acylglycerophosphotidate, n-C18:0) (periplasm) | 1-octadecanoyl-sn-glycerol 3-phosphate + H2O <-> H+ + Glycerol-3-phosphate + ocdca | cytosol | 3.1.1.5 | CDA80192.1 | -
isohexadecanoyl-CDPdiacylglycerol:sn-glycerol-3-phosphate 3-phosphatidyltransferase | Glycerol-3-phosphate + CDP-1,2-diisohexadecanoylglycerol <-> Diisohexadecanoylphosphatidylglycerophosphate + CMP | cytosol | 2.7.8.5 | CDA80611.1 | -
Lysophospholipase L2 (2-acylglycerophosphotidate, n-C16:1) | 2-hexadec-9-enoyl-sn-glycerol 3-phosphate + H2O <-> 2 H+ + Glycerol-3-phosphate + hexadecenoate | cytosol | 3.1.1.5 | CDA80192.1 | -
Phosphatidylglycerol synthase (n-C18:0) | Glycerol-3-phosphate + CDP-1,2-dioctadecanoylglycerol <-> Phosphatidylglycerophosphate dioctadecanoyl + CMP | cytosol | 2.7.8.5 | CDA80611.1 | -
phosphatidylglycerol phosphate phosphatase (n-C18:0) | H2O + Phosphatidylglycerophosphate dioctadecanoyl -> Phosphate + H+ + Phosphatidylglycerol dioctadecanoyl | cytosol | 3.1.3.27 | - | -
stearoyl-cardiolipin synthase | 2 Phosphatidylglycerol dioctadecanoyl -> Glycerol + Stearoylcardiolipin (B. subtilis) | cytosol | - | - | -
Lysophospholipase L2 (2-acylglycerophosphotidate, n-C16:0) | 2-hexadecanoyl-sn-glycerol 3-phosphate + H2O <-> 2 H+ + Glycerol-3-phosphate + Palmitate | cytosol | 3.1.1.5 | CDA80192.1 | -
Phosphatidylglycerol synthase (n-C14:1) | Glycerol-3-phosphate + CDP-1,2-ditetradec-7-enoylglycerol <-> Phosphatidylglycerophosphate ditetradec-7-enoyl + CMP | cytosol | 2.7.8.5 | CDA80611.1 | -
Lysophospholipase L2 (2-acylglycerophosphotidate, n-C14:0) | 2-tetradecanoyl-sn-glycerol 3-phosphate + H2O <-> 2 H+ + Glycerol-3-phosphate + Myristic acid | cytosol | 3.1.1.5 | CDA80192.1 | -
Glycerophosphodiester phosphodiesterase (Glycerophosphoserine) | Glycerophosphoserine + H2O <-> L-Serine + H+ + Glycerol-3-phosphate | cytosol | 3.1.4.46 | CDA80138.1 | -
isohexadecanoyl-CDPdiacylglycerol-serine O-phosphatidyltransferase | CDP-1,2-diisohexadecanoylglycerol + L-Serine -> CMP + 2 H+ + Diisohexadecanoylphosphatidylserine | cytosol | 2.7.8.8 | CDA80427.1 | -
isohexadecanoyl-phosphatidylserine decarboxylase | 2 H+ + Diisohexadecanoylphosphatidylserine -> Diisohexadecanoylphosphatidylethanolamine + CO2 | cytosol | 4.1.1.65 | CDA80426.1 | -
isotetradecanoyl-CDPdiacylglycerol-serine O-phosphatidyltransferase | CDP-1,2-diisotetradecanoylglycerol + L-Serine -> Diisotetradecanoylphosphatidylserine + CMP + 2 H+ | cytosol | 2.7.8.8 | CDA80427.1 | -
isotetradecanoyl-phosphatidylserine decarboxylase | 2 H+ + Diisotetradecanoylphosphatidylserine -> Diisotetradecanoylphosphatidylethanolamine + CO2 | cytosol | 4.1.1.65 | CDA80426.1 | -
Phosphatidylserine syntase (n-C14:0) | CDP-1,2-ditetradecanoylglycerol + L-Serine -> phosphatidylserine ditetradecanoyl + CMP + 2 H+ | cytosol | 2.7.8.8 | CDA80427.1 | -
Phosphatidylserine decarboxylase (n-C14:0) | 2 H+ + phosphatidylserine ditetradecanoyl -> CO2 + phosphatidylethanolamine ditetradecanoyl | cytosol | 4.1.1.65 | CDA80426.1 | -
Phosphatidylserine syntase (n-C16:1) | CDP-1,2-dihexadec-9-enoylglycerol + L-Serine -> phosphatidylserine dihexadec-9-enoyl + CMP + 2 H+ | cytosol | 2.7.8.8 | CDA80427.1 | -
Phosphatidylserine decarboxylase (n-C16:1) | 2 H+ + phosphatidylserine dihexadec-9-enoyl -> phosphatidylethanolamine dihexadec-9enoyl + CO2 | cytosol | 4.1.1.65 | CDA80426.1 | -
anteisopentadecanoyl-CDPdiacylglycerol-serine O-phosphatidyltransferase | CDP-1,2-dianteisopentadecanoylglycerol + L-Serine -> Dianteisopentadecanoylphosphatidylserine + CMP + 2 H+ | cytosol | 2.7.8.8 | CDA80427.1 | -
anteisopentadecanoyl-phosphatidylserine decarboxylase | 2 H+ + Dianteisopentadecanoylphosphatidylserine -> Dianteisopentadecanoylphosphatidylethanolamine + CO2 | cytosol | 4.1.1.65 | CDA80426.1 | -
anteisoheptadecanoyl-CDPdiacylglycerol-serine O-phosphatidyltransferase | CDP-1,2-dianteisoheptadecanoylglycerol + L-Serine -> Dianteisoheptadecanoylphosphatidylserine + CMP + 2 H+ | cytosol | 2.7.8.8 | CDA80427.1 | -
anteisoheptadecanoyl-phosphatidylserine decarboxylase | 2 H+ + Dianteisoheptadecanoylphosphatidylserine -> Dianteisoheptadecanoylphosphatidylethanolamine + CO2 | cytosol | 4.1.1.65 | CDA80426.1 | -
Phosphatidylserine syntase (n-C18:0) | L-Serine + CDP-1,2-dioctadecanoylglycerol -> CMP + 2 H+ + phosphatidylserine dioctadecanoyl | cytosol | 2.7.8.8 | CDA80427.1 | -
Phosphatidylserine decarboxylase (n-C18:0) | phosphatidylserine dioctadecanoyl + 2 H+ -> phosphatidylethanolamine dioctadecanoyl + CO2 | cytosol | 4.1.1.65 | CDA80426.1 | -
Phosphatidylserine syntase (n-C12:0) | L-Serine + CDP-1,2-didodecanoylglycerol -> CMP + 2 H+ + phosphatidylserine didodecanoyl | cytosol | 2.7.8.8 | CDA80427.1 | -
Phosphatidylserine decarboxylase (n-C12:0) | phosphatidylserine didodecanoyl + 2 H+ -> phosphatidylethanolamine didodecanoyl + CO2 | cytosol | 4.1.1.65 | CDA80426.1 | -
isopentadecanoyl-CDPdiacylglycerol-serine O-phosphatidyltransferase | L-Serine + CDP-1,2-diisopentadecanoylglycerol -> CMP + 2 H+ + Diisopentadecanoylphosphatidylserine | cytosol | 2.7.8.8 | CDA80427.1 | -
isopentadecanoyl-phosphatidylserine decarboxylase | Diisopentadecanoylphosphatidylserine + 2 H+ -> Diisopentadecanoylphosphatidylethanolamine + CO2 | cytosol | 4.1.1.65 | CDA80426.1 | -
isoheptadecanoyl-CDPdiacylglycerol-serine O-phosphatidyltransferase | CDP-1,2-diisoheptadecanoylglycerol + L-Serine -> Diisoheptadecanoylphosphatidylserine + CMP + 2 H+ | cytosol | 2.7.8.8 | CDA80427.1 | -
isoheptadecanoyl-phosphatidylserine decarboxylase | 2 H+ + Diisoheptadecanoylphosphatidylserine -> Diisoheptadecanoylphosphatidylethanolamine + CO2 | cytosol | 4.1.1.65 | CDA80426.1 | -
Phosphatidylserine syntase (n-C18:1) | L-Serine + CDP-1,2-dioctadec-11-enoylglycerol -> phosphatidylserine dioctadec-11-enoyl + CMP + 2 H+ | cytosol | 2.7.8.8 | CDA80427.1 | -
Phosphatidylserine decarboxylase (n-C18:1) | 2 H+ + phosphatidylserine dioctadec-11-enoyl -> phosphatidylethanolamine dioctadec-11-enoyl + CO2 | cytosol | 4.1.1.65 | CDA80426.1 | -
Phosphatidylserine syntase (n-C14:1) | L-Serine + CDP-1,2-ditetradec-7-enoylglycerol -> CMP + 2 H+ + phosphatidylserine ditetradec-7-enoyl | cytosol | 2.7.8.8 | CDA80427.1 | -
Phosphatidylserine decarboxylase (n-C14:1) | phosphatidylserine ditetradec-7-enoyl + 2 H+ -> phosphatidylethanolamine ditetradec-7-enoyl + CO2 | cytosol | 4.1.1.65 | CDA80426.1 | -
Phosphatidylserine syntase (n-C16:0) | L-Serine + CDP-1,2-dihexadecanoylglycerol -> CMP + 2 H+ + phosphatidylserine dihexadecanoyl | cytosol | 2.7.8.8 | CDA80427.1 | -
Phosphatidylserine decarboxylase (n-C16:0) | phosphatidylserine dihexadecanoyl + 2 H+ -> phosphatidylethanolamine dihexadecanoyl + CO2 | cytosol | 4.1.1.65 | CDA80426.1 | -
anteisoheptadecanoyl-CDPdiacylglycerol:sn-glycerol-3-phosphate 3-phosphatidyltransferase | Glycerol-3-phosphate + CDP-1,2-dianteisoheptadecanoylglycerol <-> Dianteisoheptadecanoylphosphatidylglycerophosphate + CMP | cytosol | 2.7.8.5 | CDA80611.1 | -
Phosphatidylglycerol synthase (n-C14:0) | Glycerol-3-phosphate + CDP-1,2-ditetradecanoylglycerol <-> Phosphatidylglycerophosphate ditetradecanoyl + CMP | cytosol | 2.7.8.5 | CDA80611.1 | -
isoheptadecanoyl-CDPdiacylglycerol:sn-glycerol-3-phosphate 3-phosphatidyltransferase | Glycerol-3-phosphate + CDP-1,2-diisoheptadecanoylglycerol <-> Diisoheptadecanoylphosphatidylglycerophosphate + CMP | cytosol | 2.7.8.5 | CDA80611.1 | -
Lysophospholipase L1 (2-acylglycerophosphotidate, n-C16:1) (periplasm) | 1-hexadec-9-enoyl-sn-glycerol 3-phosphate + H2O <-> 2 H+ + Glycerol-3-phosphate + hexadecenoate | cytosol | 3.1.1.5 | CDA80192.1 | -
isotetradecanoyl-CDPdiacylglycerol:sn-glycerol-3-phosphate 3-phosphatidyltransferase | Glycerol-3-phosphate + CDP-1,2-diisotetradecanoylglycerol <-> Diisotetradecanoylphosphatidylglycerophosphate + CMP | cytosol | 2.7.8.5 | CDA80611.1 | -
Lysophospholipase L1 (2-acylglycerophosphotidate, n-C14:0) (periplasm) | 1-tetradecanoyl-sn-glycerol 3-phosphate + H2O <-> H+ + Glycerol-3-phosphate + Myristic acid | cytosol | 3.1.1.5 | CDA80192.1 | -
Phosphatidylglycerol synthase (n-C12:0) | Glycerol-3-phosphate + CDP-1,2-didodecanoylglycerol <-> Phosphatidylglycerophosphate didodecanoyl + CMP | cytosol | 2.7.8.5 | CDA80611.1 | -
Phosphatidylglycerol synthase (n-C16:1) | Glycerol-3-phosphate + CDP-1,2-dihexadec-9-enoylglycerol <-> Phosphatidylglycerophosphate dihexadec-9-enoyl + CMP | cytosol | 2.7.8.5 | CDA80611.1 | -
Lysophospholipase L2 (2-acylglycerophosphoethanolamine, n-C14:0) | 2-Acyl-sn-glycero-3-phosphoethanolamine tetradecanoyl + H2O <-> Myristic acid + H+ + Glycerophosphoethanolamine | cytosol | 3.1.1.5 | CDA80192.1 | -
Lysophospholipase L2 (2-acylglycerophosphoethanolamine, n-C18:1) | 2-Acyl-sn-glycero-3-phosphoethanolamine octadec-11-enoyl + H2O <-> H+ + Glycerophosphoethanolamine + octadecenoate | cytosol | 3.1.1.5 | CDA80192.1 | -
Lysophospholipase L2 (2-acylglycerophosphoethanolamine, n-C18:0) | 2-Acyl-sn-glycero-3-phosphoethanolamine (n-C18:0) + H2O <-> H+ + Glycerophosphoethanolamine + ocdca | cytosol | 3.1.1.5 | CDA80192.1 | -
Lysophospholipase L1 (2-acylglycerophosphoethanolamine, n-C14:0) (periplasm) | 1-Acyl-sn-glycero-3-phosphoethanolamine tetradecanoyl + H2O <-> H+ + Glycerophosphoethanolamine + Myristic acid | cytosol | 3.1.1.5 | CDA80192.1 | -
Lysophospholipase L1 (2-acylglycerophosphoethanolamine, n-C12:0) (periplasm) | 1-Acyl-sn-glycero-3-phosphoethanolamine dodecanoyl + H2O <-> H+ + Glycerophosphoethanolamine + ddca | cytosol | 3.1.1.5 | CDA80192.1 | -
Lysophospholipase L1 (2-acylglycerophosphoethanolamine, n-C16:0) (periplasm) | 1-Acyl-sn-glycero-3-phosphoethanolamine hexadecanoyl + H2O <-> H+ + Palmitate + Glycerophosphoethanolamine | cytosol | 3.1.1.5 | CDA80192.1 | -
Lysophospholipase L1 (2-acylglycerophosphoglycerol, n-C16:0) (periplasm) | 1-Acyl-sn-glycero-3-phosphoglycerol hexadecanoyl + H2O <-> H+ + Palmitate + Glycerophosphoglycerol | cytosol | 3.1.1.5 | CDA80192.1 | -
Lysophospholipase L2 (2-acylglycerophosphoglycerol, n-C16:0) | 2-Acyl-sn-glycero-3-phosphoglycerol hexadecanoyl + H2O <-> H+ + Palmitate + Glycerophosphoglycerol | cytosol | 3.1.1.5 | CDA80192.1 | -
Glycerophosphodiester phosphodiesterase (Glycerophosphoglycerol) | Glycerophosphoglycerol + H2O -> Glycerol + H+ + Glycerol-3-phosphate | cytosol | 3.1.4.46 | CDA80138.1 | -
Lysophospholipase L1 (2-acylglycerophosphoglycerol, n-C16:1) (periplasm) | 1-Acyl-sn-glycero-3-phosphoglycerol hexadec-9-enoyl + H2O <-> H+ + Glycerophosphoglycerol + hexadecenoate | cytosol | 3.1.1.5 | CDA80192.1 | -
Lysophospholipase L2 (2-acylglycerophosphoglycerol, n-C12:0) | 2-Acyl-sn-glycero-3-phosphoglycerol dodecanoyl + H2O <-> H+ + ddca + Glycerophosphoglycerol | cytosol | 3.1.1.5 | CDA80192.1 | -
Lysophospholipase L1 (2-acylglycerophosphoglycerol, n-C12:0) (periplasm) | 1-Acyl-sn-glycero-3-phosphoglycerol dodecanoyl + H2O <-> H+ + ddca + Glycerophosphoglycerol | cytosol | 3.1.1.5 | CDA80192.1 | -
Lysophospholipase L1 (2-acylglycerophosphoglycerol, n-C18:0) (periplasm) | 1-Acyl-sn-glycero-3-phosphoglycerol octadecanoyl + H2O <-> H+ + ocdca + Glycerophosphoglycerol | cytosol | 3.1.1.5 | CDA80192.1 | -
Lysophospholipase L2 (2-acylglycerophosphoglycerol, n-C18:0) | 2-Acyl-sn-glycero-3-phosphoglycerol octadecanoyl + H2O <-> H+ + ocdca + Glycerophosphoglycerol | cytosol | 3.1.1.5 | CDA80192.1 | -
Lysophospholipase L1 (2-acylglycerophosphoglycerol, n-C14:1) (periplasm) | 1-Acyl-sn-glycero-3-phosphoglycerol tetradec-7-enoyl + H2O <-> H+ + Glycerophosphoglycerol + tetradecenoate | cytosol | 3.1.1.5 | CDA80192.1 | -
Lysophospholipase L2 (2-acylglycerophosphoglycerol, n-C14:0) | 2-Acyl-sn-glycero-3-phosphoglycerol tetradecanoyl + H2O <-> H+ + Glycerophosphoglycerol + Myristic acid | cytosol | 3.1.1.5 | CDA80192.1 | -
Lysophospholipase L2 (2-acylglycerophosphoglycerol, n-C18:1) | 2-Acyl-sn-glycero-3-phosphoglycerol octadec-11-enoyl + H2O <-> H+ + Glycerophosphoglycerol + octadecenoate | cytosol | 3.1.1.5 | CDA80192.1 | -
Lysophospholipase L1 (2-acylglycerophosphoglycerol, n-C14:0) (periplasm) | 1-Acyl-sn-glycero-3-phosphoglycerol tetradecanoyl + H2O <-> H+ + Glycerophosphoglycerol + Myristic acid | cytosol | 3.1.1.5 | CDA80192.1 | -
Lysophospholipase L1 (2-acylglycerophosphoglycerol, n-C18:1) (periplasm) | 1-Acyl-sn-glycero-3-phosphoglycerol octadec-11-enoyl + H2O <-> H+ + Glycerophosphoglycerol + octadecenoate | cytosol | 3.1.1.5 | CDA80192.1 | -
Lysophospholipase L2 (2-acylglycerophosphoglycerol, n-C16:1) | 2-Acyl-sn-glycero-3-phosphoglycerol hexadec-9-enoyl + H2O <-> H+ + Glycerophosphoglycerol + hexadecenoate | cytosol | 3.1.1.5 | CDA80192.1 | -
Lysophospholipase L2 (2-acylglycerophosphoethanolamine, n-C16:1) | 2-Acyl-sn-glycero-3-phosphoethanolamine hexadec-9-enoyl + H2O <-> H+ + Glycerophosphoethanolamine + hexadecenoate | cytosol | 3.1.1.5 | CDA80192.1 | -